# Cardiolipin Biosynthesis CL(22:5(4Z,7Z,10Z,13Z,16Z)/16:1(9Z)/22:5(7Z,10Z,13Z,16Z,19Z)/22:5(7Z,10Z,13Z,16Z,19Z)) (SMP0029862, PW030739)

Organism: Homo sapiens
Category: Metabolic

## Summary
Cardiolipin (CL) is an important component of the inner mitochondrial membrane where it constitutes about 20% of the total lipid composition. It is essential for the optimal function of numerous enzymes that are involved in mitochondrial energy metabolism. (Wikipedia) Cardiolipin biosynthesis occurs mainly in the mitochondria, but there also exists an alternative synthesis route for CDP-diacylglycerol that takes place in the endoplasmic reticulum. This second route may supplement this pathway. All membrane-localized enzymes are coloured dark green in the image. First, dihydroxyacetone phosphate (or glycerone phosphate) from glycolysis is used by the cytosolic enzyme glycerol-3-phosphate dehydrogenase [NAD(+)] to synthesize sn-glycerol 3-phosphate. Second, the mitochondrial outer membrane enzyme glycerol-3-phosphate acyltransferase esterifies an acyl-group to the sn-1 position of sn-glycerol 3-phosphate to form 1-acyl-sn-glycerol 3-phosphate (lysophosphatidic acid or LPA). Third, the enzyme 1-acyl-sn-glycerol-3-phosphate acyltransferase converts LPA into phosphatidic acid (PA or 1,2-diacyl-sn-glycerol 3-phosphate) by esterifying an acyl-group to the sn-2 position of the glycerol backbone. PA is then transferred to the inner mitochondrial membrane to continue cardiolipin synthesis. Fourth, magnesium-dependent phosphatidate cytidylyltransferase catalyzes the conversion of PA into CDP-diacylglycerol. Fifth, CDP-diacylglycerol--glycerol-3-phosphate 3-phosphatidyltransferase synthesizes phosphatidylglycerophosphate (PGP). Sixth, phosphatidylglycerophosphatase and protein-tyrosine phosphatase dephosphorylates PGP to form phosphatidylglycerol (PG). Last, cardiolipin synthase catalyzes the synthesis of cardiolipin by transferring a phosphatidyl group from a second CDP-diacylglycerol to PG. It requires a divalent metal cation cofactor.

## Steps
1. NADH + Dihydroxyacetone phosphate + Hydrogen Ion => NAD + Glycerol 3-phosphate; enzyme: Glycerol-3-phosphate dehydrogenase [NAD(+)], cytoplasmic (GPD1)
2. Osbondoyl-CoA + Glycerol 3-phosphate => Coenzyme A + LPA(22:5(4Z,7Z,10Z,13Z,16Z)/0:0); enzyme: Glycerol-3-phosphate acyltransferase 1, mitochondrial (GPAM)
3. LPA(22:5(4Z,7Z,10Z,13Z,16Z)/0:0) + Palmitoleyl-CoA => Coenzyme A + PA(22:5(4Z,7Z,10Z,13Z,16Z)/16:1(9Z)); enzyme: 1-acyl-sn-glycerol-3-phosphate acyltransferase epsilon (AGPAT5)
4. Cytidine triphosphate + PA(22:5(4Z,7Z,10Z,13Z,16Z)/16:1(9Z)) => CDP-DG(22:5(4Z,7Z,10Z,13Z,16Z)/16:1(9Z)) + Pyrophosphate; enzyme: Phosphatidate cytidylyltransferase 2 (CDS2); EC 2.7.7.41
5. CDP-DG(22:5(4Z,7Z,10Z,13Z,16Z)/16:1(9Z)) + Glycerol 3-phosphate => Cytidine monophosphate + PGP(22:5(4Z,7Z,10Z,13Z,16Z)/16:1(9Z)); enzyme: CDP-diacylglycerol--glycerol-3-phosphate 3-phosphatidyltransferase, mitochondrial (PGS1); EC 2.7.8.5
6. Water + PGP(22:5(4Z,7Z,10Z,13Z,16Z)/16:1(9Z)) => PG(22:5(4Z,7Z,10Z,13Z,16Z)/16:1(9Z)) + Phosphate; enzyme: Phosphatidylglycerophosphatase and protein-tyrosine phosphatase 1 (PTPMT1)
7. CDP-DG(22:5(7Z,10Z,13Z,16Z,19Z)/22:5(7Z,10Z,13Z,16Z,19Z)) + PG(22:5(4Z,7Z,10Z,13Z,16Z)/16:1(9Z)) => Cytidine monophosphate + CL(22:5(4Z,7Z,10Z,13Z,16Z)/16:1(9Z)/22:5(7Z,10Z,13Z,16Z,19Z)/22:5(7Z,10Z,13Z,16Z,19Z)); enzyme: Cardiolipin synthase (CRLS1)

## Linked pathways
Glycolysis via Dihydroxyacetone phosphate

## Proteins
Phosphatidate cytidylyltransferase 2 (CDS2, O95674); Cardiolipin synthase (CRLS1, Q9UJA2); CDP-diacylglycerol--glycerol-3-phosphate 3-phosphatidyltransferase, mitochondrial (PGS1, Q32NB8); Glycerol-3-phosphate acyltransferase 1, mitochondrial (GPAM, Q9HCL2); Glycerol-3-phosphate dehydrogenase [NAD(+)], cytoplasmic (GPD1, P21695); Phosphatidylglycerophosphatase and protein-tyrosine phosphatase 1 (PTPMT1, Q8WUK0); 1-acyl-sn-glycerol-3-phosphate acyltransferase epsilon (AGPAT5, Q9NUQ2)

## Metabolites
CDP-DG(22:5(4Z,7Z,10Z,13Z,16Z)/16:1(9Z)); CDP-DG(22:5(7Z,10Z,13Z,16Z,19Z)/22:5(7Z,10Z,13Z,16Z,19Z)); CL(22:5(4Z,7Z,10Z,13Z,16Z)/16:1(9Z)/22:5(7Z,10Z,13Z,16Z,19Z)/22:5(7Z,10Z,13Z,16Z,19Z)); Coenzyme A; Cytidine monophosphate; Cytidine triphosphate; Dihydroxyacetone phosphate; Glycerol 3-phosphate; Hydrogen Ion; LPA(22:5(4Z,7Z,10Z,13Z,16Z)/0:0); NAD; NADH; Osbondoyl-CoA; PA(22:5(4Z,7Z,10Z,13Z,16Z)/16:1(9Z)); PG(22:5(4Z,7Z,10Z,13Z,16Z)/16:1(9Z)); PGP(22:5(4Z,7Z,10Z,13Z,16Z)/16:1(9Z)); Palmitoleyl-CoA; Phosphate; Pyrophosphate; Water

## References
PMID 16678169, PMID 21173190, PMID 22409430, PMID 18238778, PMID 16460752, PMID 24549054, PMID 7772607, PMID 14702039, PMID 17974005